Metabolic pathways - Polaribacter sejongensis (part 7 of 7)
KEGG pathway pun01100
Organism: Polaribacter sejongensis (Prokaryotes > Bacteria > Bacteroidota > Polaribacter)
Projected from a reference pathway through KEGG orthologs, so not all of it need apply to this organism.

[Further reactions]
* Trimethylamine <=> Trimethylamine N-oxide. Trimethylamine + NADPH + H+ + Oxygen <=> Trimethylamine N-oxide + NADP+ + H2O (R05623, EC 1.14.13.148). Catalysed by trimethylamine monooxygenase: NQP51_16600.
* D-Galactaro-1,4-lactone <=> 5-Dehydro-4-deoxy-D-glucarate (R10847, EC 5.5.1.27). Catalysed by D-galactarolactone cycloisomerase: NQP51_16915.
* Molybdoenzyme molybdenum cofactor <=> Guanylyl molybdenum cofactor. Molybdoenzyme molybdenum cofactor + GTP <=> Guanylyl molybdenum cofactor + Diphosphate (R11581, EC 2.7.7.77). Catalysed by molybdenum cofactor guanylyltransferase: NQP51_13595.
* Propanoate <=> Propanoyl-CoA. ATP + Propanoate + CoA <=> AMP + Diphosphate + Propanoyl-CoA (R00925, EC 6.2.1.1, 6.2.1.17). Catalysed by acetyl-CoA synthetase: acs; propionyl-CoA synthetase: NQP51_18130.
* Propanoate <=> Propanoyl phosphate. ATP + Propanoate <=> ADP + Propanoyl phosphate (R01353, EC 2.7.2.1). Catalysed by acetate kinase: NQP51_00170.
* D-Tagatose 6-phosphate <=> D-Tagatose 1,6-bisphosphate. D-Tagatose 6-phosphate + ATP <=> D-Tagatose 1,6-bisphosphate + ADP (R03236, EC 2.7.1.11). Catalysed by 6-phosphofructokinase 1: pfkA; 6-phosphofructokinase 2: NQP51_06085; ATP-dependent phosphofructokinase / diphosphate-dependent phosphofructokinase: NQP51_00385.
* D-Tagatose 6-phosphate <=> D-Tagatose 1,6-bisphosphate. CTP + D-Tagatose 6-phosphate <=> CDP + D-Tagatose 1,6-bisphosphate (R03237, EC 2.7.1.11). Catalysed by 6-phosphofructokinase 1: pfkA; 6-phosphofructokinase 2: NQP51_06085.
* D-Tagatose 6-phosphate <=> D-Tagatose 1,6-bisphosphate. UTP + D-Tagatose 6-phosphate <=> UDP + D-Tagatose 1,6-bisphosphate (R03238, EC 2.7.1.11). Catalysed by 6-phosphofructokinase 1: pfkA; 6-phosphofructokinase 2: NQP51_06085.
* D-Tagatose 6-phosphate <=> D-Tagatose 1,6-bisphosphate. ITP + D-Tagatose 6-phosphate <=> IDP + D-Tagatose 1,6-bisphosphate (R03239, EC 2.7.1.11). Catalysed by 6-phosphofructokinase 1: pfkA; 6-phosphofructokinase 2: NQP51_06085.
* 4-Aminobutyraldehyde <=> 4-Aminobutanoate. 4-Aminobutyraldehyde + NADP+ + H2O <=> 4-Aminobutanoate + NADPH + H+ (R01986, EC 1.2.1.3). Catalysed by aldehyde dehydrogenase (NAD+): NQP51_08405.
* 4-Aminobutyraldehyde <=> 4-Aminobutanoate. 4-Aminobutyraldehyde + NAD+ + H2O <=> 4-Aminobutanoate + NADH + H+ (R02549, EC 1.2.1.3). Catalysed by aldehyde dehydrogenase (NAD+): NQP51_08405.
* Putrescine <=> N-Acetylputrescine. Acetyl-CoA + Putrescine <=> CoA + N-Acetylputrescine (R01154, EC 2.3.1.57). Catalysed by diamine N-acetyltransferase: NQP51_00050.
* N1-(3-Aminopropyl)agmatine <=> Spermidine. N1-(3-Aminopropyl)agmatine + H2O <=> Spermidine + Urea (R10347, EC 3.5.3.24). Catalysed by N1-aminopropylagmatine ureohydrolase: speB (NQP51_03305).
* 5-Hydroxy-N-formylkynurenine <=> 5-Hydroxykynurenine. 5-Hydroxy-N-formylkynurenine + H2O <=> 5-Hydroxykynurenine + Formate (R04911, EC 3.5.1.9). Catalysed by arylformamidase: NQP51_09770.
* 3,4-Dihydroxymandelaldehyde <=> 3,4-Dihydroxyphenylethyleneglycol. 3,4-Dihydroxyphenylethyleneglycol + NAD+ <=> 3,4-Dihydroxymandelaldehyde + NADH + H+ (R04880, EC 1.1.1.1). Catalysed by alcohol dehydrogenase: NQP51_17500.
* L-Glutamate 5-semialdehyde <=> L-Glutamate. L-Glutamate 5-semialdehyde + NAD+ + H2O <=> L-Glutamate + NADH + H+ (R00245, EC 1.2.1.88). Catalysed by 1-pyrroline-5-carboxylate dehydrogenase: pruA.
* 3'-Phosphoadenylyl sulfate <=> Adenylyl sulfate. 3'-Phosphoadenylyl sulfate + H2O <=> Adenylyl sulfate + Orthophosphate (R00508, EC 3.1.3.7). Catalysed by bifunctional oligoribonuclease and PAP phosphatase NrnA: NQP51_04060, NQP51_04310.
* Arabinan <=> L-Arabinose. Arabinan + H2O <=> Arabinan + L-Arabinose (R01762, EC 3.2.1.55). Catalysed by alpha-L-arabinofuranosidase: NQP51_00690.
* Lactose <=> alpha-D-Glucose + D-Galactose. Lactose + H2O <=> alpha-D-Glucose + D-Galactose (R01678, EC 3.2.1.23). Catalysed by beta-galactosidase: NQP51_12040.
* sn-Glycerol 3-phosphate <=> Glycerone phosphate. sn-Glycerol 3-phosphate + NAD+ <=> Glycerone phosphate + NADH + H+ (R00842, EC 1.1.1.94). Catalysed by glycerol-3-phosphate dehydrogenase (NAD(P)+): NQP51_11825.
* sn-Glycerol 3-phosphate <=> Glycerone phosphate. sn-Glycerol 3-phosphate + NADP+ <=> Glycerone phosphate + NADPH + H+ (R00844, EC 1.1.1.94). Catalysed by glycerol-3-phosphate dehydrogenase (NAD(P)+): NQP51_11825.
* sn-Glycerol 3-phosphate <=> Glycerone phosphate. sn-Glycerol 3-phosphate + FAD <=> Glycerone phosphate + FADH2 (R00848, EC 1.1.5.3). Catalysed by glycerol-3-phosphate dehydrogenase: NQP51_11845.
* 1,2-Diacyl-sn-glycerol <=> Phosphatidate. ATP + 1,2-Diacyl-sn-glycerol <=> ADP + Phosphatidate (R02240, EC 2.7.1.107). Catalysed by diacylglycerol kinase (ATP): NQP51_05685.
* N-Acetyl-D-glucosamine 6-phosphate <=> N-Acetylmuramic acid 6-phosphate. (R)-Lactate + N-Acetyl-D-glucosamine 6-phosphate <=> N-Acetylmuramic acid 6-phosphate + H2O (R08555, EC 4.2.1.126). Catalysed by N-acetylmuramic acid 6-phosphate etherase: murQ (NQP51_10345), murQ (NQP51_17920).
* 5-Dehydro-4-deoxy-D-glucuronate <=> (4S)-4,6-Dihydroxy-2,5-dioxohexanoate (R04383, EC 5.3.1.17). Catalysed by 4-deoxy-L-threo-5-hexosulose-uronate ketol-isomerase: kduI (NQP51_00785), kduI (NQP51_01235).
* 4-Deoxy-L-threo-hex-4-enopyranuronate <=> 5-Dehydro-4-deoxy-D-glucuronate (R13196, EC 4.2.99.25). Catalysed by unsaturated pyranuronate lyase: NQP51_02175, NQP51_08940.
* Cardiolipin <=> Phosphatidylglycerol. 2 Phosphatidylglycerol <=> Cardiolipin + Glycerol (R07390, EC 2.7.8.-). Catalysed by cardiolipin synthase A/B: cls (NQP51_18250).
* D-Glucose 6-phosphate <=> D-Fructose 6-phosphate (R00771, EC 5.3.1.9). Catalysed by glucose-6-phosphate isomerase: pgi.
* Lactosylceramide <=> Glucosylceramide. Lactosylceramide + H2O <=> Glucosylceramide + D-Galactose (R03355, EC 3.2.1.23). Catalysed by beta-galactosidase: NQP51_12040.
* Glutathione <=> Cys-Gly. Glutathione + H2O <=> Cys-Gly + L-Glutamate (R00494, EC 3.4.19.13). Catalysed by gamma-glutamyltranspeptidase / glutathione hydrolase: ggt (NQP51_06205).
* Cys-Gly <=> Glycine + L-Cysteine. Cys-Gly + H2O <=> L-Cysteine + Glycine (R00899, EC 3.4.11.2, 3.4.13.-). Catalysed by aminopeptidase N: NQP51_02470; dipeptidase D: NQP51_07210.
* Glutathione <=> (5-L-Glutamyl)-L-amino acid. Glutathione + L-Amino acid <=> Cys-Gly + (5-L-Glutamyl)-L-amino acid (R01262, EC 2.3.2.2). Catalysed by gamma-glutamyltranspeptidase / glutathione hydrolase: ggt.
* R-S-Glutathione <=> R-S-Cysteinylglycine. R-S-Glutathione + H2O <=> R-S-Cysteinylglycine + L-Glutamate (R03916, EC 2.3.2.2). Catalysed by gamma-glutamyltranspeptidase / glutathione hydrolase: ggt.
* R-S-Cysteinylglycine <=> S-Substituted L-cysteine. R-S-Cysteinylglycine + H2O <=> S-Substituted L-cysteine + Glycine (R04951, EC 3.4.11.2, 3.4.13.-). Catalysed by aminopeptidase N: NQP51_02470; dipeptidase D: NQP51_07210.
* Glutathione disulfide <=> Glutathione. Hydrogen peroxide + 2 Glutathione <=> Glutathione disulfide + 2 H2O (R00274, EC 1.11.1.9). Catalysed by glutathione peroxidase: NQP51_08025.
* L-Fucose <=> L-Fuculose (R03163, EC 5.3.1.25, 5.3.1.3). Catalysed by L-fucose/D-arabinose isomerase: NQP51_12245.
* 4-Hydroxy-2-oxoglutarate <=> Glyoxylate. 4-Hydroxy-2-oxoglutarate <=> Pyruvate + Glyoxylate (R00470, EC 4.1.3.42). Catalysed by 2-dehydro-3-deoxyphosphogluconate aldolase / (4S)-4-hydroxy-2-oxoglutarate aldolase: NQP51_00390.
* L-Asparagine <=> L-Aspartate. L-Asparagine + H2O <=> L-Aspartate + Ammonia (R00485, EC 3.5.1.1). Catalysed by L-asparaginase: NQP51_09895; L-asparaginase / beta-aspartyl-peptidase: NQP51_11085.
* ITP <=> IMP. ITP + H2O <=> IMP + Diphosphate (R00720, EC 3.6.1.66). Catalysed by XTP/dITP diphosphohydrolase: NQP51_04605.
* ITP <=> IDP. ATP + IDP <=> ADP + ITP (R00722, EC 2.7.4.6). Catalysed by nucleoside-diphosphate kinase: NQP51_04065.
* Ethanol <=> Acetaldehyde. Ethanol + NAD+ <=> Acetaldehyde + NADH + H+ (R00754, EC 1.1.1.1). Catalysed by alcohol dehydrogenase: NQP51_17500.
* Mannitol <=> D-Fructose. Mannitol + NAD+ <=> D-Fructose + NADH + H+ (R00868, EC 1.1.1.67). Catalysed by mannitol 2-dehydrogenase: NQP51_01815.
* Dolichyl phosphate D-mannose <=> GDP-mannose + Dolichyl phosphate. GDP-mannose + Dolichyl phosphate <=> GDP + Dolichyl phosphate D-mannose (R01009, EC 2.4.1.83). Catalysed by dolichol-phosphate mannosyltransferase: NQP51_10785.
* O-Acetyl-L-homoserine <=> L-Homocysteine. O-Acetyl-L-homoserine + Hydrogen sulfide <=> L-Homocysteine + Acetate (R01287, EC 2.5.1.49). Catalysed by O-acetylhomoserine (thiol)-lyase: NQP51_08850.
* 2-Oxosuccinamate <=> Oxaloacetate. 2-Oxosuccinamate + H2O <=> Oxaloacetate + Ammonia (R00348, EC 3.5.1.3). Catalysed by omega-amidase: NQP51_12495.
* Acyl-[acyl-carrier protein] <=> trans-2,3-Dehydroacyl-[acyl-carrier protein]. Acyl-[acyl-carrier protein] + NADP+ <=> trans-2,3-Dehydroacyl-[acyl-carrier protein] + NADPH + H+ (R01404, EC 1.3.1.10). Catalysed by enoyl-[acyl-carrier protein] reductase I: NQP51_06100.
* 1,4-beta-D-Xylan <=> D-Xylose. D-Xylose + 1,4-beta-D-Xylan <=> 1,4-beta-D-Xylan + H2O (R01433, EC 3.2.1.37). Catalysed by xylan 1,4-beta-xylosidase: NQP51_00745, NQP51_14110.
* D-Xylose <=> D-Xylulose (R01432, EC 5.3.1.5). Catalysed by xylose isomerase: xylA.
* Cob(I)alamin <=> Cobamide coenzyme. ATP + Cob(I)alamin <=> Triphosphate + Cobamide coenzyme (R01492, EC 2.5.1.17). Catalysed by cob(I)alamin adenosyltransferase: NQP51_04535.
* Deoxycytidine <=> dCMP. dCMP + H2O <=> Deoxycytidine + Orthophosphate (R01664, EC 3.1.3.5). Catalysed by 5'-nucleotidase: NQP51_02130; 5'/3'-nucleotidase: surE.
* Deoxycytidine <=> dCMP. ATP + Deoxycytidine <=> ADP + dCMP (R01666, EC 2.7.1.74). Catalysed by deoxyadenosine/deoxycytidine kinase: NQP51_14575.
* Pyridoxal <=> Pyridoxamine. Pyridoxamine + H2O + Oxygen <=> Pyridoxal + Ammonia + Hydrogen peroxide (R01710, EC 1.4.3.5). Catalysed by pyridoxamine 5'-phosphate oxidase: pdxH.
* Pyridoxal <=> Pyridoxine. Pyridoxine + Oxygen <=> Pyridoxal + Hydrogen peroxide (R01711, EC 1.4.3.5). Catalysed by pyridoxamine 5'-phosphate oxidase: pdxH.
* (R)-S-Lactoylglutathione <=> (R)-Lactate. (R)-S-Lactoylglutathione + H2O <=> Glutathione + (R)-Lactate (R01736, EC 3.1.2.6). Catalysed by hydroxyacylglutathione hydrolase: NQP51_10580.
* O-Acetyl-L-homoserine <=> L-Homocysteine. O-Acetyl-L-homoserine + Thiosulfate + Thioredoxin + H+ <=> L-Homocysteine + Sulfite + Thioredoxin disulfide + Acetate (R02026). Catalysed by O-acetylhomoserine (thiol)-lyase: NQP51_08850.
* Imidazole-4-acetaldehyde <=> Imidazole-4-acetate. Imidazole-4-acetaldehyde + NAD+ + H2O <=> Imidazole-4-acetate + NADH + H+ (R04065, EC 1.2.1.3). Catalysed by aldehyde dehydrogenase (NAD+): NQP51_08405.
* Mannitol <=> D-Mannitol 1-phosphate. D-Mannitol 1-phosphate + H2O <=> Mannitol + Orthophosphate (R02167, EC 3.1.3.22). Catalysed by mannitol-1-/sugar-/sorbitol-6-/2-deoxyglucose-6-phosphatase: hxpB (NQP51_01795).
* (S)-Lactaldehyde <=> (S)-Lactate. (S)-Lactaldehyde + NAD+ + H2O <=> (S)-Lactate + NADH + H+ (R01446, EC 1.2.1.22). Catalysed by lactaldehyde dehydrogenase / glycolaldehyde dehydrogenase: aldA.
* Nicotinamide-beta-riboside <=> Nicotinamide. Nicotinamide-beta-riboside + Orthophosphate <=> Nicotinamide + alpha-D-Ribose 1-phosphate (R02294, EC 2.4.2.1). Catalysed by purine-nucleoside phosphorylase: NQP51_15720; purine-nucleoside phosphorylase: deoD.
* Nicotinamide-beta-riboside <=> Nicotinamide D-ribonucleotide. Nicotinamide D-ribonucleotide + H2O <=> Nicotinamide-beta-riboside + Orthophosphate (R02323, EC 3.1.3.5). Catalysed by 5'-nucleotidase: NQP51_02130; 5'/3'-nucleotidase: surE.
* Nicotinamide D-ribonucleotide <=> NAD+. ATP + Nicotinamide D-ribonucleotide <=> Diphosphate + NAD+ (R00137, EC 2.7.7.18). Catalysed by nicotinate-nucleotide adenylyltransferase: nadD.
* L-Rhamnulose 1-phosphate <=> Glycerone phosphate. L-Rhamnulose 1-phosphate <=> Glycerone phosphate + (S)-Lactaldehyde (R02263, EC 4.1.2.19). Catalysed by rhamnulose-1-phosphate aldolase: rhaD.
* Deoxycytidine <=> Deoxyuridine. Deoxycytidine + H2O <=> Deoxyuridine + Ammonia (R02485, EC 3.5.4.5). Catalysed by cytidine deaminase: NQP51_08135.
* Deoxyuridine <=> dUMP. ATP + Deoxyuridine <=> ADP + dUMP (R02099, EC 2.7.1.21). Catalysed by thymidine kinase: NQP51_13475.
* Deoxyuridine <=> dUMP. dUMP + H2O <=> Deoxyuridine + Orthophosphate (R02102, EC 3.1.3.5). Catalysed by 5'-nucleotidase: NQP51_02130; 5'/3'-nucleotidase: surE.
* Deoxyuridine <=> Uracil. Deoxyuridine + Orthophosphate <=> Uracil + 2-Deoxy-D-ribose 1-phosphate (R02484, EC 2.4.2.3, 2.4.2.1). Catalysed by uridine phosphorylase: NQP51_06000; purine-nucleoside phosphorylase: NQP51_15720; purine-nucleoside phosphorylase: deoD.
* beta-D-Fructose 6-phosphate <=> alpha-D-Glucose 6-phosphate. alpha-D-Glucose 6-phosphate <=> beta-D-Fructose 6-phosphate (R02740, EC 5.3.1.9). Catalysed by glucose-6-phosphate isomerase: pgi.
* 2-Deoxy-D-ribose 5-phosphate <=> D-Glyceraldehyde 3-phosphate. 2-Deoxy-D-ribose 5-phosphate <=> D-Glyceraldehyde 3-phosphate + Acetaldehyde (R01066, EC 4.1.2.4). Catalysed by deoxyribose-phosphate aldolase: deoC (NQP51_10675).
* 3-Oxoacyl-[acyl-carrier protein] <=> (3R)-3-Hydroxyacyl-[acyl-carrier protein]. (3R)-3-Hydroxyacyl-[acyl-carrier protein] + NADP+ <=> 3-Oxoacyl-[acyl-carrier protein] + NADPH + H+ (R02767, EC 1.1.1.100). Catalysed by 3-oxoacyl-[acyl-carrier protein] reductase: fabG, NQP51_05715, NQP51_07615, NQP51_08020, NQP51_08880.
* (3R)-3-Hydroxyacyl-[acyl-carrier protein] <=> trans-2,3-Dehydroacyl-[acyl-carrier protein]. (3R)-3-Hydroxyacyl-[acyl-carrier protein] <=> trans-2,3-Dehydroacyl-[acyl-carrier protein] + H2O (R10208, EC 4.2.1.59). Catalysed by 3-hydroxyacyl-[acyl-carrier-protein] dehydratase: NQP51_11435; UDP-3-O-[3-hydroxymyristoyl] N-acetylglucosamine deacetylase / 3-hydroxyacyl-[acyl-carrier-protein] dehydratase: NQP51_01760.
* UDP-N-acetylmuramoyl-L-alanine <=> UDP-N-acetylmuramoyl-L-alanyl-D-glutamate. ATP + UDP-N-acetylmuramoyl-L-alanine + D-Glutamate <=> ADP + Orthophosphate + UDP-N-acetylmuramoyl-L-alanyl-D-glutamate (R02783, EC 6.3.2.9). Catalysed by UDP-N-acetylmuramoylalanine--D-glutamate ligase: murD (NQP51_15845).
* UDP-N-acetylmuramoyl-L-alanyl-gamma-D-glutamyl-L-lysine <=> UDPMurNAc(oyl-L-Ala-D-gamma-Glu-L-Lys-D-Ala-D-Ala). ATP + UDP-N-acetylmuramoyl-L-alanyl-gamma-D-glutamyl-L-lysine + D-Alanyl-D-alanine <=> ADP + Orthophosphate + UDPMurNAc(oyl-L-Ala-D-gamma-Glu-L-Lys-D-Ala-D-Ala) (R04573, EC 6.3.2.10). Catalysed by UDP-N-acetylmuramoyl-tripeptide--D-alanyl-D-alanine ligase: NQP51_08155.
* UDPMurNAc(oyl-L-Ala-D-gamma-Glu-L-Lys-D-Ala-D-Ala) <=> MurAc(oyl-L-Ala-D-gamma-Glu-L-Lys-D-Ala-D-Ala)-diphospho-undecaprenol. UDPMurNAc(oyl-L-Ala-D-gamma-Glu-L-Lys-D-Ala-D-Ala) + di-trans,poly-cis-Undecaprenyl phosphate <=> UMP + MurAc(oyl-L-Ala-D-gamma-Glu-L-Lys-D-Ala-D-Ala)-diphospho-undecaprenol (R05629, EC 2.7.8.13). Catalysed by phospho-N-acetylmuramoyl-pentapeptide-transferase: mraY.
* MurAc(oyl-L-Ala-D-gamma-Glu-L-Lys-D-Ala-D-Ala)-diphospho-undecaprenol <=> Undecaprenyl-diphospho-N-acetylmuramoyl-(N-acetylglucosamine)-L-alanyl-gamma-D-glutamyl-L-lysyl-D-alanyl-D-alanine. MurAc(oyl-L-Ala-D-gamma-Glu-L-Lys-D-Ala-D-Ala)-diphospho-undecaprenol + UDP-N-acetyl-alpha-D-glucosamine <=> Undecaprenyl-diphospho-N-acetylmuramoyl-(N-acetylglucosamine)-L-alanyl-gamma-D-glutamyl-L-lysyl-D-alanyl-D-alanine + UDP (R05662, EC 2.4.1.227). Catalysed by UDP-N-acetylglucosamine--N-acetylmuramyl-(pentapeptide) pyrophosphoryl-undecaprenol N-acetylglucosamine transferase: murG.
* XTP <=> Xanthosine 5'-phosphate. XTP + H2O <=> Xanthosine 5'-phosphate + Diphosphate (R02720, EC 3.6.1.66). Catalysed by XTP/dITP diphosphohydrolase: NQP51_04605.
* Pantetheine <=> Pantetheine 4'-phosphate. ATP + Pantetheine <=> ADP + Pantetheine 4'-phosphate (R02971, EC 2.7.1.33). Catalysed by type III pantothenate kinase: NQP51_15030.
* UDP-N-acetylmuramoyl-L-alanine <=> UDP-N-acetylmuramate. ATP + UDP-N-acetylmuramate + L-Alanine <=> ADP + Orthophosphate + UDP-N-acetylmuramoyl-L-alanine (R03193, EC 6.3.2.8). Catalysed by UDP-N-acetylmuramate--alanine ligase: murC (NQP51_15860).
* 4-Trimethylammoniobutanal <=> 4-Trimethylammoniobutanoate. 4-Trimethylammoniobutanal + NAD+ + H2O <=> 4-Trimethylammoniobutanoate + NADH + H+ (R03283, EC 1.2.1.3). Catalysed by aldehyde dehydrogenase (NAD+): NQP51_08405.
* 3'-AMP <=> Adenosine. 3'-AMP + H2O <=> Adenosine + Orthophosphate (R01562, EC 3.1.3.6). Catalysed by 5'/3'-nucleotidase: surE.
* 3'-UMP <=> Uridine. 3'-UMP + H2O <=> Uridine + Orthophosphate (R01877, EC 3.1.3.6). Catalysed by 5'/3'-nucleotidase: surE.
* Carbamate <=> Carbamoyl phosphate. ATP + Carbamate <=> ADP + Carbamoyl phosphate (R01395, EC 6.3.5.5). Catalysed by carbamoyl-phosphate synthase large subunit: carB; carbamoyl-phosphate synthase small subunit: carA.
* D-Allose 6-phosphate <=> D-Allulose 6-phosphate (R09030, EC 5.3.1.6). Catalysed by ribose 5-phosphate isomerase B: rpiB.
* L-Selenocysteine <=> L-Alanine + Hydrogen selenide. L-Selenocysteine + Reduced acceptor <=> Hydrogen selenide + L-Alanine + Acceptor (R03599, EC 4.4.1.16). Catalysed by cysteine desulfurase / selenocysteine lyase: NQP51_11505.
* Glutaminyl-tRNA <=> L-Glutamine. ATP + L-Glutamine + tRNA(Gln) <=> AMP + Diphosphate + Glutaminyl-tRNA (R03652, EC 6.1.1.18). Catalysed by glutaminyl-tRNA synthetase: NQP51_12545.
* Phylloquinone <=> Phylloquinol. Phylloquinone + NADH + H+ <=> Phylloquinol + NAD+ (R03816, EC 1.6.5.2). Catalysed by NAD(P)H dehydrogenase (quinone): NQP51_02675.
* Glutaminyl-tRNA <=> L-Glutamyl-tRNA(Gln). Glutaminyl-tRNA + L-Glutamate + Orthophosphate + ADP <=> L-Glutamyl-tRNA(Gln) + L-Glutamine + ATP + H2O (R03905, EC 6.3.5.7). Catalysed by aspartyl-tRNA(Asn)/glutamyl-tRNA(Gln) amidotransferase subunit A: NQP51_16025.
* 3'-CMP <=> Cytidine. 3'-CMP + H2O <=> Cytidine + Orthophosphate (R02370, EC 3.1.3.6). Catalysed by 5'/3'-nucleotidase: surE.
* 5-Hydroxyindoleacetaldehyde <=> 5-Hydroxyindoleacetate. 5-Hydroxyindoleacetaldehyde + NAD+ + H2O <=> 5-Hydroxyindoleacetate + H+ + NADH (R04903, EC 1.2.1.3). Catalysed by aldehyde dehydrogenase (NAD+): NQP51_08405.
* L-Selenocystathionine <=> Selenohomocysteine. L-Selenocystathionine + H2O <=> Selenohomocysteine + Ammonia + Pyruvate (R04941, EC 4.4.1.13). Catalysed by cysteine-S-conjugate beta-lyase: NQP51_05200, NQP51_13510.
* Selenohomocysteine <=> L-Selenomethionine. Selenohomocysteine + 5-Methyltetrahydropteroyltri-L-glutamate <=> L-Selenomethionine + Tetrahydropteroyltri-L-glutamate (R09365, EC 2.1.1.13, 2.1.1.14). Catalysed by 5-methyltetrahydrofolate--homocysteine methyltransferase: metH, NQP51_08770; 5-methyltetrahydropteroyltriglutamate--homocysteine methyltransferase: metE.
* L-Selenomethionine <=> Selenomethionyl-tRNA(Met). ATP + L-Selenomethionine + tRNA(Met) <=> AMP + Diphosphate + Selenomethionyl-tRNA(Met) (R04773, EC 6.1.1.10). Catalysed by methionyl-tRNA synthetase: metG (NQP51_11260).
* Guanosine 3'-phosphate <=> Guanosine. Guanosine 3'-phosphate + H2O <=> Guanosine + Orthophosphate (R02148, EC 3.1.3.6). Catalysed by 5'/3'-nucleotidase: surE.
* trans-3-Chloroacrylic acid <=> trans-3-Chloroallyl aldehyde. trans-3-Chloroallyl aldehyde + H2O <=> trans-3-Chloroacrylic acid + 2 H+ (R05237, EC 1.2.1.3). Catalysed by aldehyde dehydrogenase (NAD+): NQP51_08405.
* trans-3-Chloroallyl aldehyde <=> trans-3-Chloro-2-propene-1-ol. trans-3-Chloro-2-propene-1-ol + NAD+ <=> trans-3-Chloroallyl aldehyde + NADH + H+ (R05233, EC 1.1.1.1). Catalysed by alcohol dehydrogenase: NQP51_17500.
* cis-3-Chloroacrylic acid <=> cis-3-Chloroallyl aldehyde. cis-3-Chloroallyl aldehyde + H2O <=> cis-3-Chloroacrylic acid + 2 H+ (R05238, EC 1.2.1.3). Catalysed by aldehyde dehydrogenase (NAD+): NQP51_08405.
* cis-3-Chloroallyl aldehyde <=> cis-3-Chloro-2-propene-1-ol. cis-3-Chloro-2-propene-1-ol + NAD+ <=> cis-3-Chloroallyl aldehyde + NADH + H+ (R05234, EC 1.1.1.1). Catalysed by alcohol dehydrogenase: NQP51_17500.
* Chloroacetic acid <=> Chloroacetaldehyde. Chloroacetaldehyde + NAD+ + H2O <=> Chloroacetic acid + NADH + H+ (R05286, EC 1.2.1.3). Catalysed by aldehyde dehydrogenase (NAD+): NQP51_08405.
* Chloroacetic acid <=> Glycolate. Chloroacetic acid + H2O <=> Glycolate + Hydrochloric acid (R05287, EC 3.8.1.2). Catalysed by 2-haloacid dehalogenase: NQP51_03490.
* cis-2-Chloro-4-carboxymethylenebut-2-en-1,4-olide <=> 2-Chloromaleylacetate. cis-2-Chloro-4-carboxymethylenebut-2-en-1,4-olide + H2O <=> 2-Chloromaleylacetate (R05511, EC 3.1.1.45). Catalysed by carboxymethylenebutenolidase: NQP51_15280.
* L-Allothreonine <=> Glycine. L-Allothreonine <=> Glycine + Acetaldehyde (R06171, EC 4.1.2.48). Catalysed by threonine aldolase: NQP51_04485.
* (6Z,9Z,12Z)-Octadecatrienoic acid <=> Linoleate. Linoleate + 2 Reduced ferredoxin + Oxygen + 2 H+ <=> (6Z,9Z,12Z)-Octadecatrienoic acid + 2 Oxidized ferredoxin + 2 H2O (R07063, EC 1.14.19.46). Catalysed by sn-1 linoleoyl-lipid 6-desaturase: NQP51_15885.
* (R)-Lipoate <=> Lipoyl-AMP. ATP + (R)-Lipoate <=> Diphosphate + Lipoyl-AMP (R07770, EC 6.3.1.20). Catalysed by lipoate---protein ligase: NQP51_17830.
* 4-Fluoromuconolactone <=> 2-Maleylacetate. 4-Fluoromuconolactone + H2O <=> 2-Maleylacetate + Hydrofluoric acid (R08121, EC 3.1.1.45). Catalysed by carboxymethylenebutenolidase: NQP51_15280.
* Linamarin <=> Acetone cyanohydrin. Linamarin + H2O <=> Acetone cyanohydrin + beta-D-Glucose (R10040, EC 3.2.1.21). Catalysed by beta-glucosidase: NQP51_00650, NQP51_00960, bglX, NQP51_06470, NQP51_14080, NQP51_14710; beta-glucosidase: NQP51_00925.
* L-Allothreonine <=> L-2-Amino-3-oxobutanoic acid. L-Allothreonine + NADP+ <=> L-2-Amino-3-oxobutanoic acid + NADPH + H+ (R10851, EC 1.1.1.381). Catalysed by 3-hydroxy acid dehydrogenase / malonic semialdehyde reductase: NQP51_11055.
* (S)-2-Aminobutanoate <=> 2-Oxobutanoate. (S)-2-Aminobutanoate + 2-Oxoglutarate <=> 2-Oxobutanoate + L-Glutamate (R10991, EC 2.6.1.42). Catalysed by branched-chain amino acid aminotransferase: NQP51_09815, NQP51_17525.
* (R)-Lipoate <=> Enzyme N6-(lipoyl)lysine. ATP + (R)-Lipoate + [Lipoyl-carrier protein]-L-lysine <=> Protein N6-(lipoyl)lysine + AMP + Diphosphate (R11143, EC 6.3.1.20). Catalysed by lipoate---protein ligase: NQP51_17830.
* H. pylori KDO2-lipid IVA <=> Stearoyl-KDO2-lipid IVA. Octadecanoyl-[acyl-carrier protein] + H. pylori KDO2-lipid IVA <=> Stearoyl-KDO2-lipid IVA + Acyl-carrier protein (R12193, EC 2.3.1.-). Catalysed by Kdo2-lipid IVA lauroyltransferase/acyltransferase: NQP51_06280, NQP51_06285.
* (R)-Lipoate <=> Lipoylprotein. ATP + (R)-Lipoate + Glycine cleavage system H <=> Lipoylprotein + AMP + Diphosphate (R12433, EC 6.3.1.20). Catalysed by lipoate---protein ligase: NQP51_17830.
* Dihydrolipoate <=> Dihydrolipoyl-AMP. ATP + Dihydrolipoate <=> Dihydrolipoyl-AMP + Diphosphate (R12434). Catalysed by lipoate---protein ligase: NQP51_17830.
* Daidzin <=> Daidzein. Daidzin + H2O <=> Daidzein + beta-D-Glucose (R13051, EC 3.2.1.21). Catalysed by beta-glucosidase: NQP51_00650, NQP51_00960, bglX, NQP51_06470, NQP51_14080, NQP51_14710; beta-glucosidase: NQP51_00925.
* Acyl-[acyl-carrier protein] + Malonyl-[acyl-carrier protein] <=> 3-Oxoacyl-[acyl-carrier protein] + CO2 + Acyl-carrier protein (R02768, EC 2.3.1.179, 2.3.1.41). Catalysed by 3-oxoacyl-[acyl-carrier-protein] synthase I: NQP51_11430; 3-oxoacyl-[acyl-carrier-protein] synthase II: fabF.

[Other genes on the map]
* NQP51_08685: c-type cytochrome [K00406]
* NQP51_08690: CcoQ/FixQ family Cbb3-type cytochrome c oxidase assembly chaperone [K00407]
* NQP51_01910: acyl-CoA desaturase [K00507; EC 1.14.19.1]
* atpB (NQP51_11015): F0F1 ATP synthase subunit A [K02108]
* NQP51_11025: F0F1 ATP synthase subunit B [K02109]
* atpE (NQP51_11020): ATP synthase F0 subunit C [K02110]
* atpA (NQP51_11035): F0F1 ATP synthase subunit alpha [K02111; EC 7.1.2.2, 7.2.2.1]
* atpD (NQP51_09955): F0F1 ATP synthase subunit beta [K02112; EC 7.1.2.2, 7.2.2.1]
* atpH (NQP51_11030): ATP synthase F1 subunit delta [K02113]
* NQP51_09950: F0F1 ATP synthase subunit epsilon [K02114]
* atpG (NQP51_11040): ATP synthase F1 subunit gamma [K02115]
* NQP51_12875: cbb3-type cytochrome c oxidase subunit I [K02274; EC 7.1.1.9]
* NQP51_12870: cytochrome c oxidase subunit II [K02275; EC 7.1.1.9]
* NQP51_10650: cytochrome c oxidase subunit 3 [K02276; EC 7.1.1.9]
* NQP51_10655: cytochrome c oxidase subunit 3 [K02276; EC 7.1.1.9]
* NQP51_08885: RbsD/FucU family protein [K02431; EC 5.1.3.29]
* nagB (NQP51_01205): glucosamine-6-phosphate deaminase [K02564; EC 3.5.99.6]
* nagB (NQP51_12270): glucosamine-6-phosphate deaminase [K02564; EC 3.5.99.6]
* NQP51_15830: transpeptidase family protein [K03587; EC 3.4.16.4]
* NQP51_07565: NAD(P)/FAD-dependent oxidoreductase [K03885; EC 1.6.5.9]
* NQP51_12920: transglycosylase domain-containing protein [K05366; EC 2.4.99.28, 3.4.16.4]
* pbpC (NQP51_12565): penicillin-binding protein 1C [K05367; EC 2.4.99.28]
* mrdA (NQP51_09195): penicillin-binding protein 2 [K05515; EC 3.4.16.4]
* ccoN (NQP51_08695): cytochrome-c oxidase, cbb3-type subunit I [K15862; EC 7.1.1.9]
* NQP51_10410: beta-lactamase family protein [K21469; EC 3.4.16.4]

[Modules complete in this genome]
* Lysine biosynthesis, DAP aminotransferase pathway, aspartate => lysine (M00527)
* Valine/isoleucine biosynthesis, pyruvate => valine / 2-oxobutanoate => isoleucine (M00019)
* Cysteine biosynthesis, serine => cysteine (M00021)
* Tryptophan biosynthesis, chorismate => tryptophan (M00023)
* C10-C20 isoprenoid biosynthesis, bacteria (M00364)
* Histidine biosynthesis, PRPP => histidine (M00026)
* Methionine degradation (M00035)
* De novo purine biosynthesis, PRPP + glutamine => IMP (M00048)
* Adenine ribonucleotide biosynthesis, IMP => ADP,ATP (M00049)
* Guanine ribonucleotide biosynthesis, IMP => GDP,GTP (M00050)
* Pyrimidine ribonucleotide biosynthesis, UMP => UDP/UTP,CDP/CTP (M00052)
* Cytochrome c oxidase, cbb3-type (M00156)
* Deoxyribonucleotide biosynthesis, ADP/GDP/CDP/UDP => dATP/dGTP/dCTP/dUTP (M00053)
* beta-Oxidation, acyl-CoA synthesis (M00086)
* CMP-KDO biosynthesis, ribulose-5P => CMP-KDO (M00063)
* Citrate cycle, first carbon oxidation, oxaloacetate => 2-oxoglutarate (M00010)
* Citrate cycle, second carbon oxidation, 2-oxoglutarate => oxaloacetate (M00011)
* Glycolysis, core module involving three-carbon compounds (M00002)
* Gluconeogenesis, oxaloacetate => fructose-6P (M00003)
* PRPP biosynthesis, ribose-5P => PRPP (M00005)
* Glycolysis (Embden-Meyerhof pathway), glucose => pyruvate (M00001)
* NAD biosynthesis, aspartate => quinolinate => NAD (M00115)
* Pentose phosphate pathway, non-oxidative phase, fructose-6P => ribose-5P (M00007)
* Citrate cycle (TCA cycle, Krebs cycle) (M00009)
* Proline biosynthesis, glutamate => proline (M00015)
* Threonine biosynthesis, aspartate => homoserine => threonine (M00018)
* Coenzyme A biosynthesis, pantothenate => CoA (M00120)
* Heme biosynthesis, plants and bacteria, glutamate => heme (M00121)
* Lycopene biosynthesis, geranylgeranyl-PP => lycopene (M00097)
* Isoleucine biosynthesis, pyruvate => 2-oxobutanoate (M00535)
* Cytochrome c oxidase, prokaryotes (M00155)
* Glycine cleavage system (M00621)
* Galactose degradation, Leloir pathway, galactose => alpha-D-glucose-1P (M00632)
* UDP-Gal biosynthesis, Gal => UDP-Gal (M00554)
* Isoleucine biosynthesis, threonine => 2-oxobutanoate => isoleucine (M00570)
* F-type ATPase, prokaryotes and chloroplasts (M00157)
* Phosphate acetyltransferase-acetate kinase pathway, acetyl-CoA => acetate (M00579)
* Leucine biosynthesis, 2-oxoisovalerate => 2-oxoisocaproate (M00432)
* Fatty acid biosynthesis, initiation (M00082)
* Fatty acid biosynthesis, elongation (M00083)
* CAM (Crassulacean acid metabolism), dark (M00168)
* Pyruvate oxidation, pyruvate => acetyl-CoA (M00307)
* Phosphatidylethanolamine (PE) biosynthesis, PA => PS => PE (M00093)
* dTDP-L-Rha biosynthesis, Glc-1P => dTDP-L-Rha (M00793)
* Glycogen biosynthesis, glucose-1P => glycogen/starch (M00854)
* Lipoic acid biosynthesis, plants and bacteria, octanoyl-ACP => dihydrolipoyl-E2/H (M00881)
* Proline degradation, proline => glutamate (M00970)
* Proline metabolism (M00972)
* NAD biosynthesis, tryptophan => quinolinate => NAD (M00912)
* GDP-L-Fuc biosynthesis, GDP-Man => GDP-L-Fuc (M01016)
* UDP-GalNAcA biosynthesis, UDP-GlcNAc => UDP-GalNAcA (M01036)
* Zeaxanthin biosynthesis, lycopene => beta-carotene => zeaxanthin (M01045)

[Related pathways]
* Glycolysis / Gluconeogenesis; Citrate cycle (TCA cycle); Pentose phosphate pathway; Pentose and glucuronate interconversions; Fructose and mannose metabolism; Galactose metabolism; Ascorbate and aldarate metabolism; Fatty acid biosynthesis; Fatty acid degradation; Ubiquinone and other terpenoid-quinone biosynthesis; Oxidative phosphorylation; Arginine biosynthesis; Purine metabolism; Pyrimidine metabolism; Alanine, aspartate and glutamate metabolism; Glycine, serine and threonine metabolism; Monobactam biosynthesis; Cysteine and methionine metabolism; Valine, leucine and isoleucine degradation; Valine, leucine and isoleucine biosynthesis; Lysine biosynthesis; Lysine degradation; Arginine and proline metabolism; Carbapenem biosynthesis; Histidine metabolism; Tyrosine metabolism; Phenylalanine metabolism; Chlorocyclohexane and chlorobenzene degradation; Benzoate degradation; Fluorobenzoate degradation; Tryptophan metabolism; Phenylalanine, tyrosine and tryptophan biosynthesis; Novobiocin biosynthesis; beta-Alanine metabolism; Taurine and hypotaurine metabolism; Selenocompound metabolism; Cyanoamino acid metabolism; D-Amino acid metabolism; Glutathione metabolism; Starch and sucrose metabolism; Other glycan degradation; Amino sugar and nucleotide sugar metabolism; Streptomycin biosynthesis; Polyketide sugar unit biosynthesis; Acarbose and validamycin biosynthesis; Lipopolysaccharide biosynthesis; O-Antigen nucleotide sugar biosynthesis; Exopolysaccharide biosynthesis; Peptidoglycan biosynthesis; Teichoic acid biosynthesis; Glycerolipid metabolism; Glycerophospholipid metabolism; alpha-Linolenic acid metabolism; Sphingolipid metabolism; Pyruvate metabolism; Toluene degradation; Chloroalkane and chloroalkene degradation; Naphthalene degradation; Glyoxylate and dicarboxylate metabolism; Nitrotoluene degradation; Propanoate metabolism; Styrene degradation; Butanoate metabolism; C5-Branched dibasic acid metabolism; One carbon pool by folate; Methane metabolism; Carbon fixation by Calvin cycle; Other carbon fixation pathways; Thiamine metabolism; Riboflavin metabolism; Vitamin B6 metabolism; Nicotinate and nicotinamide metabolism; Pantothenate and CoA biosynthesis; Biotin metabolism; Lipoic acid metabolism; Folate biosynthesis; Porphyrin metabolism; Terpenoid backbone biosynthesis; Carotenoid biosynthesis; Pinene, camphor and geraniol degradation; Nitrogen metabolism; Sulfur metabolism; Degradation of flavonoids; Biosynthesis of various plant secondary metabolites; Biosynthesis of unsaturated fatty acids
